AGORA2 Prevotella histicola JCM 15637 DNF00424: Vitamin B2 metabolism
Organism: Prevotella histicola JCM 15637 DNF00424
11 reactions and 11 genes.
Reactions are grouped by the subsystem they have in other AGORA2 strains.

- D-ribulose 5-phosphate(2-) => 3,4-dihydroxy-2-butanone 4-phosphate + Formate + H+ in the cytoplasm. 3,4-Dihydroxy-2-butanone-4-phosphate synthase (EC 4.1.99.12), encoded by JCM15637_RS11055 and JCM15637_RS11055.
- 4-(1-D-Ribitylamino)-5-aminouracil + 3,4-dihydroxy-2-butanone 4-phosphate => 6,7-Dimethyl-8-(1-D-ribityl)lumazine + 2 H2O + phosphate in the cytoplasm. riboflavin synthase (EC 2.5.1.9), encoded by JCM15637_RS08040.
- 2 6,7-Dimethyl-8-(1-D-ribityl)lumazine => 4-(1-D-Ribitylamino)-5-aminouracil + Riboflavin in the cytoplasm. riboflavin synthase (EC 2.5.1.9), encoded by JCM15637_RS00090.
- ATP + Riboflavin => ADP + FMN + H+ in the cytoplasm. Riboflavin Kinase (EC 2.7.1.26), encoded by JCM15637_RS06710 and JCM15637_RS06710.
- ATP + FMN + H+ => FAD + Diphosphate in the cytoplasm. FMN Adenylyltransferase (EC 2.7.7.2), encoded by JCM15637_RS06710 and JCM15637_RS06710.
- 4 Fe2+ + 4 H+ + O2 => 4 Fe3+ + 2 H2O in the cytoplasm. Ferroxidase (EC 1.16.3.1), encoded by JCM15637_RS06750.
- GTP + 3 H2O => 2,5-Diamino-6-hydroxy-4-(5-phosphoribosylamino)-pyrimidine + Formate + 2 H+ + Diphosphate in the cytoplasm. GTP cyclohydrolase II (EC 3.5.4.25), encoded by JCM15637_RS11055.
- 2,5-Diamino-6-hydroxy-4-(5-phosphoribosylamino)-pyrimidine + H2O + H+ => 5-Amino-6-(5-phosphoribosylamino)uracil + Ammonium in the cytoplasm. diaminohydroxyphosphoribosylaminopyrimidine deaminase (EC 3.5.4.26), encoded by JCM15637_RS05820 and JCM15637_RS05820.
- 5-Amino-6-(5-phosphoribosylamino)uracil + H+ + NADPH => 5-Amino-6-(5-phosphoribitylamino)uracil + NADP+ in the cytoplasm. 5-amino-6-(5-phosphoribosylamino)uracil reductase (EC 1.1.1.193), encoded by JCM15637_RS05820.
- ATP + GTP => AMP + Guanosine 3-diphosphate 5-triphosphate + H+ in the cytoplasm. GTP diphosphokinase (EC 2.7.6.5), encoded by JCM15637_RS00350 or JCM15637_RS06435.
- H2O + NMN => phosphate + N-Ribosylnicotinamide in the cytoplasm. 5-Nucleotidase (dTMP) (EC 3.1.3.35, 3.1.3.5, 3.1.3.89), encoded by JCM15637_RS07320 or JCM15637_RS05610 or JCM15637_RS07315.

Genes: JCM15637_RS05820, JCM15637_RS11055, JCM15637_RS06750, JCM15637_RS06710, JCM15637_RS00350, JCM15637_RS06435, JCM15637_RS07320, JCM15637_RS05610, JCM15637_RS07315, JCM15637_RS08040, JCM15637_RS00090